A KEGG organism pathway
Organism: Vibrio sp. STUT-A16 (Prokaryotes > Bacteria > other Gammaproteobacteria > Vibrio)
Projected from a reference pathway through KEGG orthologs, so not all of it need apply to this organism.
Only part of this genome's gene assignments is listed here.

Genes
  ligA (VspSTUT16_23330): DNA ligase (NAD+) [K01972; EC 6.5.1.2]
  VspSTUT16_29990: DNA polymerase I [K02335; EC 2.7.7.7]
  uvrA (VspSTUT16_03160): excinuclease ABC subunit A [K03701]
  uvrB (VspSTUT16_09910): excinuclease ABC subunit B [K03702]
  uvrC (VspSTUT16_11370): excinuclease ABC subunit C [K03703]
  mfd (VspSTUT16_21320): transcription-repair coupling factor (superfamily II helicase) [K03723; EC 5.6.2.4]

This pathway is Nucleotide excision repair - Vibrio sp. STUT-A16.
KEGG pathway vis03420
Class: Genetic Information Processing > Replication and repair
